A KEGG organism pathway
Organism: Lentibacillus amyloliquefaciens (Prokaryotes > Bacteria > Bacilli > Lentibacillus) (part 2 of 7)
Derived from the reference map by orthology, which does not show that the pathway is active here.

[Reaction sequence 11]
Step 6: Shikimate 3-phosphate <=> 5-O-(1-Carboxyvinyl)-3-phosphoshikimate. Phosphoenolpyruvate + Shikimate 3-phosphate <=> Orthophosphate + 5-O-(1-Carboxyvinyl)-3-phosphoshikimate (R03460, EC 2.5.1.19). Catalysed by 3-phosphoshikimate 1-carboxyvinyltransferase: AOX59_04635.
Step 7: 5-O-(1-Carboxyvinyl)-3-phosphoshikimate <=> Chorismate. 5-O-(1-Carboxyvinyl)-3-phosphoshikimate <=> Chorismate + Orthophosphate (R01714, EC 4.2.3.5). Catalysed by chorismate synthase: AOX59_04655.

[Reaction sequence 12]
Step 1: Oxaloacetate + Acetyl-CoA <=> Citrate. Citrate + CoA <=> Acetyl-CoA + H2O + Oxaloacetate (R00351, EC 2.3.3.1). Catalysed by citrate synthase: AOX59_06795.
Step 2: Citrate <=> Isocitrate. Citrate <=> cis-Aconitate + H2O (R01325, EC 4.2.1.3). Catalysed by aconitate hydratase: AOX59_00950, AOX59_04200, AOX59_12105. Then: Isocitrate <=> cis-Aconitate + H2O (R01900, EC 4.2.1.3). Catalysed by aconitate hydratase: AOX59_00950, AOX59_04200, AOX59_12105. Alternatively: Citrate <=> Isocitrate (R01324, EC 4.2.1.3). Catalysed by aconitate hydratase: AOX59_00950, AOX59_04200, AOX59_12105.
Step 3: Isocitrate <=> 2-Oxoglutarate. Isocitrate + NADP+ <=> Oxalosuccinate + NADPH + H+ (R01899, EC 1.1.1.42). Catalysed by isocitrate dehydrogenase: AOX59_06790. Then: Oxalosuccinate <=> 2-Oxoglutarate + CO2 (R00268, EC 1.1.1.42). Catalysed by isocitrate dehydrogenase: AOX59_06790. Alternatively: Isocitrate + NADP+ <=> 2-Oxoglutarate + CO2 + NADPH + H+ (R00267, EC 1.1.1.42). Catalysed by isocitrate dehydrogenase: AOX59_06790.

[Reaction sequence 13]
Step 1: D-Fructose 6-phosphate <=> D-Glucosamine 6-phosphate. L-Glutamine + D-Fructose 6-phosphate <=> L-Glutamate + D-Glucosamine 6-phosphate (R00768, EC 2.6.1.16). Catalysed by glutamine---fructose-6-phosphate transaminase (isomerizing): AOX59_12475.
Step 2: D-Glucosamine 6-phosphate <=> alpha-D-Glucosamine 1-phosphate. alpha-D-Glucosamine 1-phosphate <=> D-Glucosamine 6-phosphate (R02060, EC 5.4.2.10). Catalysed by phosphoglucosamine mutase: AOX59_12490.
Step 3: alpha-D-Glucosamine 1-phosphate <=> N-Acetyl-alpha-D-glucosamine 1-phosphate. Acetyl-CoA + alpha-D-Glucosamine 1-phosphate <=> CoA + N-Acetyl-alpha-D-glucosamine 1-phosphate (R05332, EC 2.3.1.157). Catalysed by bifunctional UDP-N-acetylglucosamine pyrophosphorylase / glucosamine-1-phosphate N-acetyltransferase: glmU (AOX59_13225).
Step 4: N-Acetyl-alpha-D-glucosamine 1-phosphate <=> UDP-N-acetyl-alpha-D-glucosamine. UTP + N-Acetyl-alpha-D-glucosamine 1-phosphate <=> Diphosphate + UDP-N-acetyl-alpha-D-glucosamine (R00416, EC 2.7.7.23). Catalysed by bifunctional UDP-N-acetylglucosamine pyrophosphorylase / glucosamine-1-phosphate N-acetyltransferase: glmU.
Step 5: UDP-N-acetyl-alpha-D-glucosamine <=> UDP-N-acetyl-3-(1-carboxyvinyl)-D-glucosamine. Phosphoenolpyruvate + UDP-N-acetyl-alpha-D-glucosamine <=> UDP-N-acetyl-3-(1-carboxyvinyl)-D-glucosamine + Orthophosphate (R00660, EC 2.5.1.7). Catalysed by UDP-N-acetylglucosamine 1-carboxyvinyltransferase: AOX59_15600, AOX59_15750.
Step 6: UDP-N-acetyl-3-(1-carboxyvinyl)-D-glucosamine <=> UDP-N-acetylmuramate. UDP-N-acetylmuramate + NAD+ <=> UDP-N-acetyl-3-(1-carboxyvinyl)-D-glucosamine + NADH + H+ (R03191, EC 1.3.1.98). Catalysed by UDP-N-acetylmuramate dehydrogenase: murB (AOX59_11725). Alternatively: UDP-N-acetylmuramate + NADP+ <=> UDP-N-acetyl-3-(1-carboxyvinyl)-D-glucosamine + NADPH + H+ (R03192, EC 1.3.1.98). Catalysed by UDP-N-acetylmuramate dehydrogenase: murB.

[Reaction sequence 14]
Step 1: L-Aspartate <=> 4-Phospho-L-aspartate. Reaction R00480 (AOX59_02595, AOX59_05080), as in step 1 of reaction sequence 10.
Step 2: 4-Phospho-L-aspartate <=> L-Aspartate 4-semialdehyde. Reaction R02291 (AOX59_02590), as in step 2 of reaction sequence 10.
Step 3: L-Aspartate 4-semialdehyde <=> L-Homoserine. L-Homoserine + NAD+ <=> L-Aspartate 4-semialdehyde + NADH + H+ (R01773, EC 1.1.1.3). Catalysed by homoserine dehydrogenase: AOX59_12295. Alternatively: L-Homoserine + NADP+ <=> L-Aspartate 4-semialdehyde + NADPH + H+ (R01775, EC 1.1.1.3). Catalysed by homoserine dehydrogenase: AOX59_12295.
Step 4: L-Homoserine <=> O-Phospho-L-homoserine. ATP + L-Homoserine <=> ADP + O-Phospho-L-homoserine (R01771, EC 2.7.1.39). Catalysed by homoserine kinase: AOX59_12285.
Step 5: O-Phospho-L-homoserine <=> L-Threonine. O-Phospho-L-homoserine + H2O <=> L-Threonine + Orthophosphate (R01466, EC 4.2.3.1). Catalysed by threonine synthase: AOX59_12290, AOX59_16025, AOX59_16680, AOX59_17160.

[Reaction sequence 15]
Step 1: L-Glutamate <=> N-Acetyl-L-glutamate. Acetyl-CoA + L-Glutamate <=> CoA + N-Acetyl-L-glutamate (R00259, EC 2.3.1.1). Catalysed by glutamate N-acetyltransferase / amino-acid N-acetyltransferase: AOX59_07410.
Step 2: N-Acetyl-L-glutamate <=> N-Acetyl-L-glutamate 5-phosphate. ATP + N-Acetyl-L-glutamate <=> ADP + N-Acetyl-L-glutamate 5-phosphate (R02649, EC 2.7.2.8). Catalysed by acetylglutamate kinase: AOX59_07405.
Step 3: N-Acetyl-L-glutamate 5-phosphate <=> N-Acetyl-L-glutamate 5-semialdehyde. N-Acetyl-L-glutamate 5-semialdehyde + Orthophosphate + NADP+ <=> N-Acetyl-L-glutamate 5-phosphate + NADPH + H+ (R03443, EC 1.2.1.38). Catalysed by N-acetyl-gamma-glutamyl-phosphate reductase: AOX59_07415.
Step 4: N-Acetyl-L-glutamate 5-semialdehyde <=> N-Acetylornithine. N-Acetylornithine + 2-Oxoglutarate <=> N-Acetyl-L-glutamate 5-semialdehyde + L-Glutamate (R02283, EC 2.6.1.11). Catalysed by acetylornithine/N-succinyldiaminopimelate aminotransferase: AOX59_07400.
Step 5: N-Acetylornithine <=> L-Ornithine. N-Acetylornithine + L-Glutamate <=> L-Ornithine + N-Acetyl-L-glutamate (R02282, EC 2.3.1.35). Catalysed by glutamate N-acetyltransferase / amino-acid N-acetyltransferase: AOX59_07410.

[Reaction sequence 16]
Step 1: IMP <=> Xanthosine 5'-phosphate. IMP + NAD+ + H2O <=> Xanthosine 5'-phosphate + NADH + H+ (R01130, EC 1.1.1.205). Catalysed by IMP dehydrogenase: AOX59_13680.
Step 2: Xanthosine 5'-phosphate <=> GMP. ATP + Xanthosine 5'-phosphate + Ammonia <=> AMP + Diphosphate + GMP (R01230, EC 6.3.5.2). Catalysed by GMP synthase (glutamine-hydrolysing): AOX59_11000. Alternatively: ATP + Xanthosine 5'-phosphate + L-Glutamine + H2O <=> AMP + Diphosphate + GMP + L-Glutamate (R01231, EC 6.3.5.2). Catalysed by GMP synthase (glutamine-hydrolysing): AOX59_11000.
Step 3: GMP <=> GDP. ATP + GMP <=> ADP + GDP (R00332, EC 2.7.4.8). Catalysed by guanylate kinase: AOX59_01650.
Step 4: GDP <=> GTP. ATP + GDP <=> ADP + GTP (R00330, EC 2.7.4.6). Catalysed by nucleoside-diphosphate kinase: AOX59_04660.

[Reaction sequence 17]
Step 1: UMP <=> UDP. ATP + UMP <=> ADP + UDP (R00158, EC 2.7.4.22). Catalysed by uridylate kinase: pyrH (AOX59_01905).
Step 2: UDP <=> UTP. ATP + UDP <=> ADP + UTP (R00156, EC 2.7.4.6). Catalysed by nucleoside-diphosphate kinase: AOX59_04660.
Step 3: UTP <=> CTP. ATP + UTP + Ammonia <=> ADP + Orthophosphate + CTP (R00571, EC 6.3.4.2). Catalysed by CTP synthase: AOX59_15585. Alternatively: ATP + UTP + L-Glutamine + H2O <=> ADP + Orthophosphate + CTP + L-Glutamate (R00573, EC 6.3.4.2). Catalysed by CTP synthase: AOX59_15585.
Step 4: CTP <=> CDP. ATP + CDP <=> ADP + CTP (R00570, EC 2.7.4.6). Catalysed by nucleoside-diphosphate kinase: AOX59_04660.

[Reaction sequence 18]
Step 1: L-Aspartate <=> 4-Phospho-L-aspartate. Reaction R00480 (AOX59_02595, AOX59_05080), as in step 1 of reaction sequence 10.
Step 2: 4-Phospho-L-aspartate <=> L-Aspartate 4-semialdehyde. Reaction R02291 (AOX59_02590), as in step 2 of reaction sequence 10.
Step 3: L-Aspartate 4-semialdehyde <=> L-2,4-Diaminobutanoate. L-Glutamate + L-Aspartate 4-semialdehyde <=> 2-Oxoglutarate + L-2,4-Diaminobutanoate (R06977, EC 2.6.1.76). Catalysed by diaminobutyrate-2-oxoglutarate transaminase: AOX59_08210.
Step 4: L-2,4-Diaminobutanoate <=> N(gamma)-Acetyldiaminobutyrate. L-2,4-Diaminobutanoate + Acetyl-CoA <=> N(gamma)-Acetyldiaminobutyrate + CoA (R06978, EC 2.3.1.178). Catalysed by L-2,4-diaminobutyric acid acetyltransferase: AOX59_08215.
Step 5: N(gamma)-Acetyldiaminobutyrate <=> Ectoine. N(gamma)-Acetyldiaminobutyrate <=> H2O + Ectoine (R06979, EC 4.2.1.108). Catalysed by L-ectoine synthase: ectC (AOX59_08205).

[Reaction sequence 19]
Step 1: D-Fructose 6-phosphate + D-Glyceraldehyde 3-phosphate <=> D-Erythrose 4-phosphate + D-Xylulose 5-phosphate (R01067, EC 2.2.1.1). Catalysed by transketolase: AOX59_04050, AOX59_16175.
Step 2: D-Erythrose 4-phosphate + D-Fructose 6-phosphate <=> Sedoheptulose 7-phosphate + D-Glyceraldehyde 3-phosphate. Sedoheptulose 7-phosphate + D-Glyceraldehyde 3-phosphate <=> D-Erythrose 4-phosphate + D-Fructose 6-phosphate (R08575, EC 2.2.1.2). Catalysed by transaldolase: AOX59_15595.
Step 3: Sedoheptulose 7-phosphate + D-Glyceraldehyde 3-phosphate <=> D-Ribose 5-phosphate + D-Xylulose 5-phosphate (R01641, EC 2.2.1.1). Catalysed by transketolase: AOX59_04050, AOX59_16175.
Step 4: D-Xylulose 5-phosphate <=> D-Ribulose 5-phosphate. D-Ribulose 5-phosphate <=> D-Xylulose 5-phosphate (R01529, EC 5.1.3.1). Catalysed by ribulose-phosphate 3-epimerase: AOX59_01695, AOX59_10605.
Step 5: D-Ribulose 5-phosphate <=> D-Ribose 5-phosphate. D-Ribose 5-phosphate <=> D-Ribulose 5-phosphate (R01056, EC 5.3.1.6). Catalysed by ribose 5-phosphate isomerase A: AOX59_17900; ribose 5-phosphate isomerase B: AOX59_15660, AOX59_16810.

[Reaction sequence 20]
Step 1: Pantothenate <=> D-4'-Phosphopantothenate. ATP + Pantothenate <=> ADP + D-4'-Phosphopantothenate (R03018, EC 2.7.1.33). Catalysed by type II pantothenate kinase: AOX59_14200.
Step 2: D-4'-Phosphopantothenate <=> (R)-4'-Phosphopantothenoyl-L-cysteine. CTP + D-4'-Phosphopantothenate + L-Cysteine <=> CMP + Diphosphate + (R)-4'-Phosphopantothenoyl-L-cysteine (R04231, EC 6.3.2.5). Catalysed by phosphopantothenoylcysteine decarboxylase / phosphopantothenate---cysteine ligase: AOX59_01660.
Step 3: (R)-4'-Phosphopantothenoyl-L-cysteine <=> Pantetheine 4'-phosphate. (R)-4'-Phosphopantothenoyl-L-cysteine <=> Pantetheine 4'-phosphate + CO2 (R03269, EC 4.1.1.36). Catalysed by phosphopantothenoylcysteine decarboxylase / phosphopantothenate---cysteine ligase: AOX59_01660.
Step 4: Pantetheine 4'-phosphate <=> Dephospho-CoA. ATP + Pantetheine 4'-phosphate <=> Diphosphate + Dephospho-CoA (R03035, EC 2.7.7.3). Catalysed by pantetheine-phosphate adenylyltransferase: coaD (AOX59_01390).
Step 5: Dephospho-CoA <=> CoA. ATP + Dephospho-CoA <=> ADP + CoA (R00130, EC 2.7.1.24). Catalysed by dephospho-CoA kinase: AOX59_06750.

[Reaction sequence 21]
Step 1: GTP <=> (8S)-3',8-Cyclo-7,8-dihydroguanosine 5'-triphosphate. GTP + S-Adenosyl-L-methionine + Reduced acceptor <=> (8S)-3',8-Cyclo-7,8-dihydroguanosine 5'-triphosphate + 5'-Deoxyadenosine + L-Methionine + Acceptor (R09394, EC 4.1.99.22). Catalysed by GTP 3',8-cyclase: AOX59_01070.
Step 2: (8S)-3',8-Cyclo-7,8-dihydroguanosine 5'-triphosphate <=> Precursor Z. (8S)-3',8-Cyclo-7,8-dihydroguanosine 5'-triphosphate + H2O <=> Precursor Z + Diphosphate (R11372, EC 4.6.1.17). Catalysed by cyclic pyranopterin monophosphate synthase: AOX59_11265.
Step 3: Precursor Z <=> Molybdopterin. Precursor Z + 2 Thiocarboxy-[sulfur-carrier protein] <=> Molybdopterin + 2 Sulfur-carrier protein (R09395, EC 2.8.1.12). Catalysed by molybdopterin synthase catalytic subunit: AOX59_08580.
Step 4: Molybdopterin <=> Adenylated molybdopterin. ATP + Molybdopterin <=> Diphosphate + Adenylated molybdopterin (R09726, EC 2.7.7.75). Catalysed by molybdopterin adenylyltransferase: AOX59_06910.
Step 5: Adenylated molybdopterin <=> Molybdoenzyme molybdenum cofactor. Adenylated molybdopterin + Molybdate <=> Molybdoenzyme molybdenum cofactor + AMP + H2O (R09735, EC 2.10.1.1). Catalysed by molybdopterin molybdotransferase: AOX59_01065.

[Reaction sequence 22]
Step 1: IMP <=> N6-(1,2-Dicarboxyethyl)-AMP. GTP + IMP + L-Aspartate <=> GDP + Orthophosphate + N6-(1,2-Dicarboxyethyl)-AMP (R01135, EC 6.3.4.4). Catalysed by adenylosuccinate synthase: AOX59_13875.
Step 2: N6-(1,2-Dicarboxyethyl)-AMP <=> AMP. N6-(1,2-Dicarboxyethyl)-AMP <=> Fumarate + AMP (R01083, EC 4.3.2.2). Catalysed by adenylosuccinate lyase: AOX59_10900.
Step 3: AMP <=> ADP. ATP + AMP <=> 2 ADP (R00127, EC 2.7.4.3). Catalysed by adenylate kinase: AOX59_12745.
Step 4: ADP <=> ATP. ATP + NDP <=> ADP + Nucleoside triphosphate (R00331, EC 2.7.4.6). Catalysed by nucleoside-diphosphate kinase: AOX59_04660.

[Reaction sequence 23]
Step 1: Tetrahydrofolate <=> 5,10-Methylenetetrahydrofolate. 5,10-Methylenetetrahydrofolate + Glycine + H2O <=> Tetrahydrofolate + L-Serine (R00945, EC 2.1.2.1). Catalysed by glycine hydroxymethyltransferase: AOX59_15670.
Step 2: 5,10-Methylenetetrahydrofolate <=> 5,10-Methenyltetrahydrofolate. 5,10-Methylenetetrahydrofolate + NADP+ <=> 5,10-Methenyltetrahydrofolate + NADPH (R01220, EC 1.5.1.5). Catalysed by methylenetetrahydrofolate dehydrogenase (NADP+) / methenyltetrahydrofolate cyclohydrolase: AOX59_05130.
Step 3: 5,10-Methenyltetrahydrofolate <=> 10-Formyltetrahydrofolate. 5,10-Methenyltetrahydrofolate + H2O <=> 10-Formyltetrahydrofolate + H+ (R01655, EC 3.5.4.9). Catalysed by methylenetetrahydrofolate dehydrogenase (NADP+) / methenyltetrahydrofolate cyclohydrolase: AOX59_05130.
Step 4: 10-Formyltetrahydrofolate <=> Tetrahydrofolate. Tetrahydrofolate + Formate + ATP <=> ADP + Orthophosphate + 10-Formyltetrahydrofolate (R00943, EC 6.3.4.3). Catalysed by formate--tetrahydrofolate ligase: AOX59_04460.

[Reaction sequence 24]
Step 1: Sulfate <=> Adenylyl sulfate. ATP + Sulfate <=> Diphosphate + Adenylyl sulfate (R00529, EC 2.7.7.4). Catalysed by sulfate adenylyltransferase: sat (AOX59_16920).
Step 2: Adenylyl sulfate <=> 3'-Phosphoadenylyl sulfate. ATP + Adenylyl sulfate <=> ADP + 3'-Phosphoadenylyl sulfate (R00509, EC 2.7.1.25). Catalysed by adenylylsulfate kinase: AOX59_16930.
Step 3: 3'-Phosphoadenylyl sulfate <=> Sulfite. Thioredoxin + 3'-Phosphoadenylyl sulfate <=> Thioredoxin disulfide + Sulfite + Adenosine 3',5'-bisphosphate (R02021, EC 1.8.4.8). Catalysed by phosphoadenosine phosphosulfate reductase: AOX59_10770, AOX59_16030.
Step 4: Sulfite <=> Hydrogen sulfide. Hydrogen sulfide + 3 NADP+ + 3 H2O <=> Sulfite + 3 NADPH + 3 H+ (R00858, EC 1.8.1.2). Catalysed by sulfite reductase (NADPH) flavoprotein alpha-component: AOX59_10765; sulfite reductase (NADPH) hemoprotein beta-component: AOX59_10760.

[Reaction sequence 25]
Step 1: Glycine + Lipoylprotein <=> [Protein]-S8-aminomethyldihydrolipoyllysine + CO2 (R03425, EC 1.4.4.2). Catalysed by glycine cleavage system P protein (glycine dehydrogenase) subunit 1: AOX59_05260; glycine cleavage system P protein (glycine dehydrogenase) subunit 2: AOX59_05255.
Step 2: [Protein]-S8-aminomethyldihydrolipoyllysine + Tetrahydrofolate <=> Dihydrolipoylprotein + 5,10-Methylenetetrahydrofolate + Ammonia (R04125, EC 2.1.2.10). Catalysed by glycine cleavage system T protein (aminomethyltransferase): AOX59_05265.
Step 3: Dihydrolipoylprotein <=> Lipoylprotein. Dihydrolipoylprotein + NAD+ <=> Lipoylprotein + NADH + H+ (R03815, EC 1.8.1.4). Catalysed by dihydrolipoyl dehydrogenase: AOX59_01230, AOX59_05060, AOX59_16275.
Step 4: From the substrate of step 2: Glycine + Tetrahydrofolate <=> Ammonia + 5,10-Methylenetetrahydrofolate. Glycine + Tetrahydrofolate + NAD+ <=> 5,10-Methylenetetrahydrofolate + Ammonia + CO2 + NADH + H+ (R01221, EC 1.4.1.27). Catalysed by glycine cleavage system P protein (glycine dehydrogenase) subunit 1: AOX59_05260; glycine cleavage system P protein (glycine dehydrogenase) subunit 2: AOX59_05255; dihydrolipoyl dehydrogenase: AOX59_01230, AOX59_05060, AOX59_16275; glycine cleavage system T protein (aminomethyltransferase): AOX59_05265; glycine cleavage system H protein: AOX59_00220.

[Reaction sequence 26]
Step 1: 3-Methyl-2-oxobutanoic acid + Acetyl-CoA <=> alpha-Isopropylmalate. alpha-Isopropylmalate + CoA <=> Acetyl-CoA + 3-Methyl-2-oxobutanoic acid + H2O (R01213, EC 2.3.3.13). Catalysed by 2-isopropylmalate synthase: AOX59_17610.
Step 2: alpha-Isopropylmalate => (2R,3S)-3-Isopropylmalate. alpha-Isopropylmalate <=> 2-Isopropylmaleate + H2O (R03968, EC 4.2.1.33). Catalysed by 3-isopropylmalate/(R)-2-methylmalate dehydratase large subunit: AOX59_17620; 3-isopropylmalate/(R)-2-methylmalate dehydratase small subunit: AOX59_17625. Then: (2R,3S)-3-Isopropylmalate <=> 2-Isopropylmaleate + H2O (R04001, EC 4.2.1.33). Catalysed by 3-isopropylmalate/(R)-2-methylmalate dehydratase large subunit: AOX59_17620; 3-isopropylmalate/(R)-2-methylmalate dehydratase small subunit: AOX59_17625.
Step 3: (2R,3S)-3-Isopropylmalate <=> 4-Methyl-2-oxopentanoate. (2R,3S)-3-Isopropylmalate + NAD+ <=> (2S)-2-Isopropyl-3-oxosuccinate + NADH + H+ (R04426, EC 1.1.1.85). Catalysed by 3-isopropylmalate dehydrogenase: AOX59_17615. Then: 4-Methyl-2-oxopentanoate + CO2 <=> (2S)-2-Isopropyl-3-oxosuccinate (R01652). Non-enzymatic.

[Reaction sequence 27 (genes listed for only part of it)]
Step 1: Acetyl-CoA <=> Malonyl-CoA. ATP + Acetyl-CoA + HCO3- <=> ADP + Orthophosphate + Malonyl-CoA (R00742, EC 6.4.1.2). Catalysed by acetyl-CoA carboxylase, biotin carboxylase subunit: AOX59_04285, AOX59_05145; acetyl-CoA carboxylase carboxyl transferase subunit alpha: AOX59_06825; acetyl-CoA carboxylase carboxyl transferase subunit beta: AOX59_06830; acetyl-CoA carboxylase biotin carboxyl carrier protein: AOX59_04290, AOX59_05150.
Step 2: Malonyl-CoA <=> Malonyl-[acyl-carrier protein]. Malonyl-CoA + Acyl-carrier protein <=> CoA + Malonyl-[acyl-carrier protein] (R01626, EC 2.3.1.39). Catalysed by [acyl-carrier-protein] S-malonyltransferase: AOX59_01755.
Step 3: From the substrate of step 1: Acetyl-CoA <=> Acetyl-[acyl-carrier protein]. Reaction R01624. No gene is listed for this step.
Step 4: Acetyl-[acyl-carrier protein] + Malonyl-[acyl-carrier protein] <=> Acetoacetyl-[acp]. Reaction R04355 (AOX59_08495), as in step 1 of reaction sequence 1.
  Alternative to steps 3-4: Acetyl-CoA + Malonyl-[acyl-carrier protein] <=> Acetoacetyl-[acp]. Acetyl-CoA + Malonyl-[acyl-carrier protein] <=> Acetoacetyl-[acp] + CoA + CO2 (R10707, EC 2.3.1.180). Catalysed by 3-oxoacyl-[acyl-carrier-protein] synthase III: AOX59_08500.

[Reaction sequence 28]
Step 1: L-Ornithine <=> L-Glutamate 5-semialdehyde. L-Ornithine + 2-Oxoglutarate <=> L-Glutamate 5-semialdehyde + L-Glutamate (R00667, EC 2.6.1.13). Catalysed by ornithine--oxo-acid transaminase: rocD (AOX59_08660).
Step 2: L-Glutamate 5-semialdehyde <=> (S)-1-Pyrroline-5-carboxylate. L-Glutamate 5-semialdehyde <=> (S)-1-Pyrroline-5-carboxylate + H2O (R03314). Non-enzymatic.
Step 3: (S)-1-Pyrroline-5-carboxylate <=> L-Proline. L-Proline + NAD+ <=> (S)-1-Pyrroline-5-carboxylate + NADH + H+ (R01248, EC 1.5.1.2). Catalysed by pyrroline-5-carboxylate reductase: AOX59_13635. Alternatively: L-Proline + NADP+ <=> (S)-1-Pyrroline-5-carboxylate + NADPH + H+ (R01251, EC 1.5.1.2). Catalysed by pyrroline-5-carboxylate reductase: AOX59_13635.
Step 4: L-Proline <=> (S)-1-Pyrroline-5-carboxylate. L-Proline + Quinone <=> (S)-1-Pyrroline-5-carboxylate + Hydroquinone (R01253, EC 1.5.5.2). Catalysed by proline dehydrogenase: AOX59_17550.

[Reaction sequence 29]
Step 1: 5-(2-Hydroxyethyl)-4-methylthiazole <=> 4-Methyl-5-(2-phosphooxyethyl)thiazole. ATP + 5-(2-Hydroxyethyl)-4-methylthiazole <=> ADP + 4-Methyl-5-(2-phosphooxyethyl)thiazole (R04448, EC 2.7.1.50). Catalysed by hydroxyethylthiazole kinase: AOX59_12210.
Step 2: New starting compound: 4-Amino-5-hydroxymethyl-2-methylpyrimidine <=> 4-Amino-2-methyl-5-(phosphooxymethyl)pyrimidine. ATP + 4-Amino-5-hydroxymethyl-2-methylpyrimidine <=> ADP + 4-Amino-2-methyl-5-(phosphooxymethyl)pyrimidine (R03471, EC 2.7.1.49). Catalysed by hydroxymethylpyrimidine/phosphomethylpyrimidine kinase: AOX59_12205.
Step 3: 4-Amino-2-methyl-5-(phosphooxymethyl)pyrimidine <=> 4-Amino-5-hydroxymethyl-2-methylpyrimidine diphosphate. ATP + 4-Amino-2-methyl-5-(phosphooxymethyl)pyrimidine <=> ADP + 4-Amino-5-hydroxymethyl-2-methylpyrimidine diphosphate (R04509, EC 2.7.4.7). Catalysed by hydroxymethylpyrimidine/phosphomethylpyrimidine kinase: AOX59_12205.
Step 4: 4-Amino-5-hydroxymethyl-2-methylpyrimidine diphosphate + 4-Methyl-5-(2-phosphooxyethyl)thiazole <=> Thiamin monophosphate. 4-Amino-5-hydroxymethyl-2-methylpyrimidine diphosphate + 4-Methyl-5-(2-phosphooxyethyl)thiazole <=> Diphosphate + Thiamin monophosphate (R03223, EC 2.5.1.3). Catalysed by thiamine-phosphate pyrophosphorylase: thiE (AOX59_12215).

[Reaction sequence 30]
Step 1: L-Glutamate <=> L-Glutamyl 5-phosphate. ATP + L-Glutamate <=> ADP + L-Glutamyl 5-phosphate (R00239, EC 2.7.2.11). Catalysed by glutamate 5-kinase: AOX59_07890.
Step 2: L-Glutamyl 5-phosphate <=> L-Glutamate 5-semialdehyde. L-Glutamate 5-semialdehyde + Orthophosphate + NADP+ <=> L-Glutamyl 5-phosphate + NADPH + H+ (R03313, EC 1.2.1.41). Catalysed by glutamate-5-semialdehyde dehydrogenase: proA (AOX59_07885).
Step 3: L-Glutamate 5-semialdehyde <=> (S)-1-Pyrroline-5-carboxylate. L-Glutamate 5-semialdehyde <=> (S)-1-Pyrroline-5-carboxylate + H2O (R03314). Non-enzymatic.
Step 4: (S)-1-Pyrroline-5-carboxylate <=> L-Proline. Reaction R01251 (AOX59_13635), as in step 3 of reaction sequence 28.

[Reaction sequence 31]
Step 1: Choline <=> Betaine aldehyde. Choline + Acceptor <=> Betaine aldehyde + Reduced acceptor (R01025, EC 1.1.99.1). Catalysed by choline dehydrogenase: AOX59_09935.
Step 2: Betaine aldehyde <=> Betaine. Betaine aldehyde + NAD+ + H2O <=> Betaine + NADH + 2 H+ (R02565, EC 1.2.1.8). Catalysed by betaine-aldehyde dehydrogenase: AOX59_09875, AOX59_16520, AOX59_16840. Alternatively: Betaine aldehyde + NADP+ + H2O <=> Betaine + NADPH + 2 H+ (R02566, EC 1.2.1.8). Catalysed by betaine-aldehyde dehydrogenase: AOX59_09875, AOX59_16520, AOX59_16840.

[Reaction sequence 32]
Step 1: Carbamoyl phosphate + L-Ornithine <=> L-Citrulline. Carbamoyl phosphate + L-Ornithine <=> Orthophosphate + L-Citrulline (R01398, EC 2.1.3.3). Catalysed by ornithine carbamoyltransferase: AOX59_00265.
Step 2: L-Citrulline + L-Aspartate <=> N-(L-Arginino)succinate. ATP + L-Citrulline + L-Aspartate <=> AMP + Diphosphate + N-(L-Arginino)succinate (R01954, EC 6.3.4.5). Catalysed by argininosuccinate synthase: AOX59_00270.
Step 3: N-(L-Arginino)succinate <=> L-Arginine + Fumarate. N-(L-Arginino)succinate <=> Fumarate + L-Arginine (R01086, EC 4.3.2.1). Catalysed by argininosuccinate lyase: AOX59_00275.

[Reaction sequence 33]
Step 1: L-Serine <=> O-Acetyl-L-serine. L-Serine + Acetyl-CoA <=> O-Acetyl-L-serine + CoA (R00586, EC 2.3.1.30). Catalysed by serine O-acetyltransferase: AOX59_12955.
Step 2: O-Acetyl-L-serine + Hydrogen sulfide <=> L-Cysteine. O-Acetyl-L-serine + Hydrogen sulfide <=> L-Cysteine + Acetate (R00897, EC 2.5.1.47). Catalysed by cysteine synthase: AOX59_04325, AOX59_13105.

[Reaction sequence 34]
Step 1: Acetyl-CoA <=> Acetyl phosphate. Acetyl-CoA + Orthophosphate <=> CoA + Acetyl phosphate (R00230, EC 2.3.1.8). Catalysed by phosphate acetyltransferase: eutD (AOX59_15490).
Step 2: Acetyl phosphate <=> Acetate. ATP + Acetate <=> ADP + Acetyl phosphate (R00315, EC 2.7.2.1). Catalysed by acetate kinase: AOX59_06915.

[Reaction sequence 35 (genes listed for only part of it)]
Step 1: Palmitoyl-CoA <=> trans-Hexadec-2-enoyl-CoA. Reaction R01279. No gene is listed for this step.
Step 2: trans-Hexadec-2-enoyl-CoA <=> (S)-3-Hydroxyhexadecanoyl-CoA. (S)-3-Hydroxyhexadecanoyl-CoA <=> trans-Hexadec-2-enoyl-CoA + H2O (R04738, EC 4.2.1.17). Catalysed by enoyl-CoA hydratase: AOX59_06260.
Step 3: (S)-3-Hydroxyhexadecanoyl-CoA <=> 3-Oxopalmitoyl-CoA. (S)-3-Hydroxyhexadecanoyl-CoA + NAD+ <=> 3-Oxopalmitoyl-CoA + NADH + H+ (R04737, EC 1.1.1.35). Catalysed by 3-hydroxyacyl-CoA dehydrogenase: AOX59_00195.
Step 4: 3-Oxopalmitoyl-CoA <=> Tetradecanoyl-CoA + Acetyl-CoA. Tetradecanoyl-CoA + Acetyl-CoA <=> CoA + 3-Oxopalmitoyl-CoA (R03991, EC 2.3.1.16). Catalysed by acetyl-CoA acyltransferase: AOX59_00200.
Step 5: Tetradecanoyl-CoA <=> trans-Tetradec-2-enoyl-CoA. Reaction R03990. No gene is listed for this step.
Step 6: trans-Tetradec-2-enoyl-CoA <=> (S)-3-Hydroxytetradecanoyl-CoA. (S)-3-Hydroxytetradecanoyl-CoA <=> trans-Tetradec-2-enoyl-CoA + H2O (R04740, EC 4.2.1.17). Catalysed by enoyl-CoA hydratase: AOX59_06260.
Step 7: (S)-3-Hydroxytetradecanoyl-CoA <=> 3-Oxotetradecanoyl-CoA. (S)-3-Hydroxytetradecanoyl-CoA + NAD+ <=> 3-Oxotetradecanoyl-CoA + NADH (R04739, EC 1.1.1.35). Catalysed by 3-hydroxyacyl-CoA dehydrogenase: AOX59_00195.
Step 8: 3-Oxotetradecanoyl-CoA <=> Lauroyl-CoA + Acetyl-CoA. Lauroyl-CoA + Acetyl-CoA <=> CoA + 3-Oxotetradecanoyl-CoA (R03858, EC 2.3.1.16). Catalysed by acetyl-CoA acyltransferase: AOX59_00200.
Step 9: Lauroyl-CoA <=> 2-trans-Dodecenoyl-CoA. Reaction R03857. No gene is listed for this step.
Step 10: 2-trans-Dodecenoyl-CoA <=> (S)-3-Hydroxydodecanoyl-CoA. (S)-3-Hydroxydodecanoyl-CoA <=> 2-trans-Dodecenoyl-CoA + H2O (R04170, EC 4.2.1.17). Catalysed by enoyl-CoA hydratase: AOX59_06260.
Step 11: (S)-3-Hydroxydodecanoyl-CoA <=> 3-Oxododecanoyl-CoA. (S)-3-Hydroxydodecanoyl-CoA + NAD+ <=> 3-Oxododecanoyl-CoA + NADH + H+ (R04741, EC 1.1.1.35). Catalysed by 3-hydroxyacyl-CoA dehydrogenase: AOX59_00195.
Step 12: 3-Oxododecanoyl-CoA <=> Decanoyl-CoA + Acetyl-CoA. Decanoyl-CoA + Acetyl-CoA <=> CoA + 3-Oxododecanoyl-CoA (R04742, EC 2.3.1.16). Catalysed by acetyl-CoA acyltransferase: AOX59_00200.
Step 13: Decanoyl-CoA <=> trans-Dec-2-enoyl-CoA. Reaction R04754. No gene is listed for this step.
Step 14: trans-Dec-2-enoyl-CoA <=> (S)-Hydroxydecanoyl-CoA. (S)-Hydroxydecanoyl-CoA <=> trans-Dec-2-enoyl-CoA + H2O (R04744, EC 4.2.1.17). Catalysed by enoyl-CoA hydratase: AOX59_06260.
Step 15: (S)-Hydroxydecanoyl-CoA <=> 3-Oxodecanoyl-CoA. (S)-Hydroxydecanoyl-CoA + NAD+ <=> 3-Oxodecanoyl-CoA + NADH + H+ (R04743, EC 1.1.1.35). Catalysed by 3-hydroxyacyl-CoA dehydrogenase: AOX59_00195.
Step 16: 3-Oxodecanoyl-CoA <=> Octanoyl-CoA + Acetyl-CoA. Octanoyl-CoA + Acetyl-CoA <=> CoA + 3-Oxodecanoyl-CoA (R03778, EC 2.3.1.16). Catalysed by acetyl-CoA acyltransferase: AOX59_00200.
Step 17: Octanoyl-CoA <=> trans-Oct-2-enoyl-CoA. Reaction R03777. No gene is listed for this step.
Step 18: trans-Oct-2-enoyl-CoA <=> (S)-3-Hydroxyoctanoyl-CoA. (S)-3-Hydroxyoctanoyl-CoA <=> trans-Oct-2-enoyl-CoA + H2O (R04746, EC 4.2.1.17). Catalysed by enoyl-CoA hydratase: AOX59_06260.
Step 19: (S)-3-Hydroxyoctanoyl-CoA <=> 3-Oxooctanoyl-CoA. (S)-3-Hydroxyoctanoyl-CoA + NAD+ <=> 3-Oxooctanoyl-CoA + NADH + H+ (R04745, EC 1.1.1.35). Catalysed by 3-hydroxyacyl-CoA dehydrogenase: AOX59_00195.
Step 20: 3-Oxooctanoyl-CoA <=> Hexanoyl-CoA + Acetyl-CoA. Hexanoyl-CoA + Acetyl-CoA <=> CoA + 3-Oxooctanoyl-CoA (R04747, EC 2.3.1.16). Catalysed by acetyl-CoA acyltransferase: AOX59_00200.
Step 21: Hexanoyl-CoA <=> trans-Hex-2-enoyl-CoA. Hexanoyl-CoA + FAD <=> trans-Hex-2-enoyl-CoA + FADH2 (R04751, EC 1.3.8.1). Catalysed by butyryl-CoA dehydrogenase: AOX59_15560.
Step 22: trans-Hex-2-enoyl-CoA <=> (S)-Hydroxyhexanoyl-CoA. Reaction R04749. No gene is listed for this step.
Step 23: (S)-Hydroxyhexanoyl-CoA <=> 3-Oxohexanoyl-CoA. (S)-Hydroxyhexanoyl-CoA + NAD+ <=> 3-Oxohexanoyl-CoA + NADH + H+ (R04748, EC 1.1.1.35). Catalysed by 3-hydroxyacyl-CoA dehydrogenase: AOX59_00195.
Step 24: 3-Oxohexanoyl-CoA <=> Butanoyl-CoA + Acetyl-CoA. Acetyl-CoA + Butanoyl-CoA <=> CoA + 3-Oxohexanoyl-CoA (R01177, EC 2.3.1.16, 2.3.1.9). Catalysed by acetyl-CoA C-acetyltransferase: AOX59_02260, AOX59_15545, AOX59_18540; acetyl-CoA acyltransferase: AOX59_00200.
Step 25: Butanoyl-CoA <=> Crotonoyl-CoA. Butanoyl-CoA + FAD <=> FADH2 + Crotonoyl-CoA (R01175, EC 1.3.8.1). Catalysed by butyryl-CoA dehydrogenase: AOX59_15560.
Step 26: Crotonoyl-CoA <=> (S)-3-Hydroxybutanoyl-CoA. (S)-3-Hydroxybutanoyl-CoA <=> Crotonoyl-CoA + H2O (R03026, EC 4.2.1.150, 4.2.1.17). Catalysed by short-chain-enoyl-CoA hydratase: AOX59_04295; enoyl-CoA hydratase: AOX59_06260.
Step 27: (S)-3-Hydroxybutanoyl-CoA <=> Acetoacetyl-CoA. (S)-3-Hydroxybutanoyl-CoA + NAD+ <=> Acetoacetyl-CoA + NADH + H+ (R01975, EC 1.1.1.35). Catalysed by 3-hydroxyacyl-CoA dehydrogenase: AOX59_00195.
Step 28: Acetoacetyl-CoA <=> Acetyl-CoA. 2 Acetyl-CoA <=> CoA + Acetoacetyl-CoA (R00238, EC 2.3.1.16, 2.3.1.9). Catalysed by acetyl-CoA C-acetyltransferase: AOX59_02260, AOX59_15545, AOX59_18540; acetyl-CoA acyltransferase: AOX59_00200.

[Reaction sequence 36]
Step 1: Acetyl-CoA + Oxaloacetate <=> Citrate. Reaction R00351 (AOX59_06795), as in step 1 of reaction sequence 12.
Step 2: Citrate <=> Isocitrate. Reaction R01325 (AOX59_00950, AOX59_04200, AOX59_12105), as in step 2 of reaction sequence 12. Then: Reaction R01900 (AOX59_00950, AOX59_04200, AOX59_12105), as in step 2 of reaction sequence 12. Alternatively: Reaction R01324 (AOX59_00950, AOX59_04200, AOX59_12105), as in step 2 of reaction sequence 12.
Step 3: Isocitrate <=> 2-Oxoglutarate. Reaction R01899 (AOX59_06790), as in step 3 of reaction sequence 12. Then: Reaction R00268 (AOX59_06790), as in step 3 of reaction sequence 12. Alternatively: Reaction R00267 (AOX59_06790), as in step 3 of reaction sequence 12.
Step 4: 2-Oxoglutarate + Enzyme N6-(lipoyl)lysine => [Dihydrolipoyllysine-residue succinyltransferase] S-succinyldihydrolipoyllysine. 2-Oxoglutarate + Thiamin diphosphate <=> 3-Carboxy-1-hydroxypropyl-ThPP + CO2 (R00621, EC 1.2.4.2). Catalysed by 2-oxoglutarate dehydrogenase E1 component: AOX59_09040. Then: 3-Carboxy-1-hydroxypropyl-ThPP + Enzyme N6-(lipoyl)lysine <=> [Dihydrolipoyllysine-residue succinyltransferase] S-succinyldihydrolipoyllysine + Thiamin diphosphate (R03316, EC 1.2.4.2). Catalysed by 2-oxoglutarate dehydrogenase E1 component: AOX59_09040. Alternatively: 2-Oxoglutarate + Enzyme N6-(lipoyl)lysine <=> [Dihydrolipoyllysine-residue succinyltransferase] S-succinyldihydrolipoyllysine + CO2 (R01700, EC 1.2.4.2). Catalysed by 2-oxoglutarate dehydrogenase E1 component: AOX59_09040.
Step 5: [Dihydrolipoyllysine-residue succinyltransferase] S-succinyldihydrolipoyllysine => Succinyl-CoA + Enzyme N6-(dihydrolipoyl)lysine. Succinyl-CoA + Enzyme N6-(dihydrolipoyl)lysine <=> CoA + [Dihydrolipoyllysine-residue succinyltransferase] S-succinyldihydrolipoyllysine (R02570, EC 2.3.1.61). Catalysed by 2-oxoglutarate dehydrogenase E2 component (dihydrolipoamide succinyltransferase): AOX59_09035.
Step 6: Enzyme N6-(dihydrolipoyl)lysine <=> Enzyme N6-(lipoyl)lysine. Enzyme N6-(dihydrolipoyl)lysine + NAD+ <=> Enzyme N6-(lipoyl)lysine + NADH + H+ (R07618, EC 1.8.1.4). Catalysed by dihydrolipoyl dehydrogenase: AOX59_01230, AOX59_05060, AOX59_16275.
Step 7: Succinyl-CoA <=> Succinate. ATP + Succinate + CoA <=> ADP + Orthophosphate + Succinyl-CoA (R00405, EC 6.2.1.5). Catalysed by succinyl-CoA synthetase alpha subunit: AOX59_01860; succinyl-CoA synthetase beta subunit: sucC (AOX59_01855).
Step 8: Succinate <=> Fumarate. Quinone + Succinate <=> Hydroquinone + Fumarate (R02164, EC 1.3.5.1). Catalysed by succinate dehydrogenase iron-sulfur subunit: sdhB (AOX59_06220); succinate dehydrogenase cytochrome b subunit: AOX59_06230.

Name of this pathway: Metabolic pathways - Lentibacillus amyloliquefaciens
KEGG pathway lao01100
